beta-Alanine metabolism in Verminephrobacter eiseniae EF01-2
Subsystem of KBase model GCF_000015565.1, a genome-scale metabolic model of Verminephrobacter eiseniae EF01-2. It holds 5 reactions and 39 genes.
The model file names no subsystems; reactions are grouped by the subsystem or pathway that their identifiers have in BiGG, VMH, KEGG or MetaCyc, so a group may be only a fragment of its pathway.

- NAD + CoA + 3-Oxopropanoate <=> NADH + CO2 + Acetyl-CoA in the cytosol. 3-Oxopropanoate:NAD+ oxidoreductase (decarboxylating, CoA-acetylating) (EC 1.2.1.18, 1.2.1.27), encoded by VEIS_RS21480 and VEIS_RS17125. KEGG R00705.
- L-Alanine + 3-Oxopropanoate <=> Pyruvate + beta-Alanine in the cytosol. L-Alanine:3-oxopropanoate aminotransferase (EC 2.6.1.18), encoded by VEIS_RS06095 and VEIS_RS15550 and VEIS_RS21475 and VEIS_RS04035. KEGG R00907.
- NADH + 2 H+ + beta-Alanine <=> H2O + NAD + 3-Aminopropanal in the cytosol. 3-aminopropanal:NAD+ oxidoreductase (EC 1.2.1.-, 1.2.1.19, 1.2.1.3), encoded by VEIS_RS00865 and VEIS_RS18745 and VEIS_RS00555 and VEIS_RS00900 and adh [VEIS_RS17035] and VEIS_RS14600 and VEIS_RS17440 and VEIS_RS10210 and VEIS_RS15555 and VEIS_RS17015 and VEIS_RS21780 and VEIS_RS06100 and VEIS_RS13090. KEGG R00904.
- ATP + beta-Alanine + Pantoate => PPi + AMP + 2 H+ + PAN in the cytosol. (R)-Pantoate:beta-alanine ligase (AMP-forming) (EC 6.3.2.1), encoded by panC [VEIS_RS00150]. KEGG R02473.
- 3-Hydroxypropanoyl-CoA <=> H2O + Acrylyl-CoA in the cytosol. 3-Hydroxypropionyl-CoA hydro-lyase (EC 4.2.1.116, 4.2.1.17), encoded by VEIS_RS22350 and VEIS_RS16935 and VEIS_RS10985 and VEIS_RS05595 and VEIS_RS08860 and VEIS_RS12590 and VEIS_RS20265 and VEIS_RS13235 and VEIS_RS09280 and VEIS_RS04300 and VEIS_RS24060 and VEIS_RS16985 and VEIS_RS05560 and VEIS_RS08750 and VEIS_RS02405 and VEIS_RS19815 and VEIS_RS18635 and VEIS_RS01135 and VEIS_RS01175. KEGG R03045.

Genes: VEIS_RS21480, VEIS_RS17125, VEIS_RS06095, VEIS_RS15550, VEIS_RS21475, VEIS_RS04035, VEIS_RS22350, VEIS_RS16935, VEIS_RS10985, VEIS_RS05595, VEIS_RS08860, VEIS_RS12590, VEIS_RS20265, VEIS_RS13235, VEIS_RS09280, VEIS_RS04300, VEIS_RS24060, VEIS_RS16985, VEIS_RS05560, VEIS_RS08750, VEIS_RS02405, VEIS_RS19815, VEIS_RS18635, VEIS_RS01135, VEIS_RS01175, VEIS_RS00865, VEIS_RS18745, VEIS_RS00555, VEIS_RS00900, adh, VEIS_RS14600, VEIS_RS17440, VEIS_RS10210, VEIS_RS15555, VEIS_RS17015, VEIS_RS21780, VEIS_RS06100, VEIS_RS13090, panC